One subsystem of 252583.6 (emmamglass/ProbioticsAndWomensHealth), a genome-scale metabolic model of Vibrio ezurae: 10 reactions and 13 genes.
The model file names no subsystems; reactions are grouped by the subsystem or pathway that their identifiers have in BiGG, VMH, KEGG or MetaCyc, so a group may be only a fragment of its pathway.
Gene identifiers with a prefix, such as pdj:D0907_20410, appear to be sequence matches in KEGG and can belong to other species.

1. 3,4-Dihydroxy-2-butanone 4-phosphate synthase, EC 4.1.99.12
   D-Ribulose5-phosphate → Formate + 3-4-dihydroxy-2-butanone4-phosphate + H+  (cytosol)
   Genes: pdj:D0907_20410 or vbr:A6E01_09885

2. 5-amino-6-(D-ribitylamino)uracil butanedionetransferase, EC 2.5.1.78
   4--1-D-Ribitylamino-5-aminouracil + 3-4-dihydroxy-2-butanone4-phosphate → 2 H2O + Phosphate + H+ + 6-7-Dimethyl-8--1-D-ribityllumazine  (cytosol)
   Genes: vbr:A6E01_09880

3. 6,7-Dimethyl-8-(1-D-ribityl)lumazine:6,7-dimethyl-8-(1-D-ribityl), EC 2.5.1.9
   2 6-7-Dimethyl-8--1-D-ribityllumazine + H+ → Riboflavin + 4--1-D-Ribitylamino-5-aminouracil  (cytosol)
   Genes: vbr:A6E01_09890 or vbr:A6E01_06440

4. ATP:riboflavin 5'-phosphotransferase, EC 2.7.1.26
   ATP + Riboflavin ⇌ ADP + FMN  (cytosol)
   Genes: sbr:SY1_23010 or vbr:A6E01_02660

5. ATP:FMN adenylyltransferase, EC 2.7.7.2
   ATP + FMN → PPi + FAD  (cytosol)
   Genes: sbr:SY1_23010 or vbr:A6E01_02660

6. Fmn Hydrolase, EC 3.1.3.-, 3.1.3.102, 3.1.3.2
   H2O + FMN → Phosphate + H+ + Riboflavin  (cytosol)
   Genes: vbr:A6E01_00365 or erm:EYR00_04730

7. GTP 7,8-8,9-dihydrolase (diphosphate-forming), EC 3.5.4.25
   GTP + 3 H2O → 2,5-Diamino-6-(5'-phosphoribosylamino)-4-pyrimidineone + PPi + Formate + 3 H+  (cytosol)
   Genes: pdj:D0907_20410 or vbr:A6E01_09885 or vbr:A6E01_07080

8. 2,5-Diamino-6-hydroxy-4-(5-phosphoribosylamino)-pyrimidine 2-aminohydrolase, EC 3.5.4.26
   H2O + H+ + 2,5-Diamino-6-(5'-phosphoribosylamino)-4-pyrimidineone → 5-Amino-6--5-phosphoribosylaminouracil + NH3  (cytosol)
   Genes: vbr:A6E01_09895

9. 5-Amino-6-(5-Phosphoribitylamino)Uracil:Nadp+ 1'-Oxidoreductase, EC 1.1.1.193
   NADP + 5-Amino-6--5-phosphoribitylaminouracil ⇌ NADPH + H+ + 5-Amino-6--5-phosphoribosylaminouracil  (cytosol)
   Genes: vbr:A6E01_09895

10. 5-amino-6-(5-phosphoribitylamino)uracil phosphatase, EC 3.1.3.-, 3.1.3.104
   5-Amino-6--5-phosphoribitylaminouracil + H2O → 4--1-D-Ribitylamino-5-aminouracil + Phosphate  (cytosol)
   Genes: bco:Bcell_4192 or vbr:A6E01_00365 or pms:KNP414_03719 or erm:EYR00_04730

Subsystem: Riboflavin metabolism